Cardiolipin Biosynthesis CL(18:4(6Z,9Z,12Z,15Z)/18:1(9Z)/18:2(9Z,12Z)/20:4(5Z,8Z,11Z,14Z)) (SMP0660293)

Organism: Rattus norvegicus
Category: Metabolite Pathway / Metabolic

Description
Cardiolipin (CL) is an important component of the inner mitochondrial membrane where it constitutes about 20% of the total lipid composition. It is essential for the optimal function of numerous enzymes that are involved in mitochondrial energy metabolism (Wikipedia). Cardiolipin biosynthesis occurs mainly in the mitochondria, but there also exists an alternative synthesis route for CDP-diacylglycerol that takes place in the endoplasmic reticulum. This second route may supplement this pathway. All membrane-localized enzymes are coloured dark green in the image. First, dihydroxyacetone phosphate (or glycerone phosphate) from glycolysis is used by the cytosolic enzyme glycerol-3-phosphate dehydrogenase [NAD(+)] to synthesize sn-glycerol 3-phosphate. Second, the mitochondrial outer membrane enzyme glycerol-3-phosphate acyltransferase esterifies an acyl-group to the sn-1 position of sn-glycerol 3-phosphate to form 1-acyl-sn-glycerol 3-phosphate (lysophosphatidic acid or LPA). Third, the enzyme 1-acyl-sn-glycerol-3-phosphate acyltransferase converts LPA into phosphatidic acid (PA or 1,2-diacyl-sn-glycerol 3-phosphate) by esterifying an acyl-group to the sn-2 position of the glycerol backbone. PA is then transferred to the inner mitochondrial membrane to continue cardiolipin synthesis. Fourth, magnesium-dependent phosphatidate cytidylyltransferase catalyzes the conversion of PA into CDP-diacylglycerol. Fifth, CDP-diacylglycerol--glycerol-3-phosphate 3-phosphatidyltransferase synthesizes phosphatidylglycerophosphate (PGP). Sixth, phosphatidylglycerophosphatase and protein-tyrosine phosphatase dephosphorylates PGP to form phosphatidylglycerol (PG). Last, cardiolipin synthase catalyzes the synthesis of cardiolipin by transferring a phosphatidyl group from a second CDP-diacylglycerol to PG. It requires a divalent metal cation cofactor.

References
PMID 15057822, PMID 22673903, PMID 15489334, PMID 15632090